One subsystem of mutant_rpe (IdunBurgos/SteadierCom-Case-Studies), a genome-scale metabolic model of an organism or community that the file does not name: 10 reactions and 9 genes.
The model file names no subsystems; reactions are grouped by the subsystem or pathway that their identifiers have in BiGG, VMH, KEGG or MetaCyc, so a group may be only a fragment of its pathway.

reaction | equation | compartment | EC | gene rule | PMID
Phosphoribosylpyrophosphate synthetase | ATP + Alpha-D-Ribose 5-phosphate <-> AMP + H+ + 5-Phospho-alpha-D-ribose 1-diphosphate | cytosol | 2.7.6.1 | prs | -
ATP phosphoribosyltransferase | ATP + 5-Phospho-alpha-D-ribose 1-diphosphate -> Diphosphate + 1-(5-Phosphoribosyl)-ATP | cytosol | 2.4.2.17 | hisG | -
Phosphoribosyl-ATP pyrophosphatase | H2O + 1-(5-Phosphoribosyl)-ATP -> H+ + Diphosphate + 1-(5-Phosphoribosyl)-AMP | cytosol | 3.6.1.31 | hisI | -
Phosphoribosyl-AMP cyclohydrolase | H2O + 1-(5-Phosphoribosyl)-AMP -> 1-(5-Phosphoribosyl)-5-[(5-phosphoribosylamino)methylideneamino]imidazole-4-carboxamide | cytosol | 3.5.4.19 | hisI | -
1-(5-phosphoribosyl)-5-[(5-phosphoribosylamino)methylideneamino)imidazole-4-carboxamide isomerase | 1-(5-Phosphoribosyl)-5-[(5-phosphoribosylamino)methylideneamino]imidazole-4-carboxamide <-> 5-[(5-phospho-1-deoxyribulos-1-ylamino)methylideneamino]-1-(5-phosphoribosyl)imidazole-4-carboxamide | cytosol | 5.3.1.16 | hisA | -
Imidazole-glycerol-3-phosphate synthase | L-Glutamine + 5-[(5-phospho-1-deoxyribulos-1-ylamino)methylideneamino]-1-(5-phosphoribosyl)imidazole-4-carboxamide -> 5-Amino-1-(5-Phospho-D-ribosyl)imidazole-4-carboxamide + D-erythro-1-(Imidazol-4-yl)glycerol 3-phosphate + L-Glutamate + H+ | cytosol | 4.1.3.-, 2.4.2.- | hisH and hisF | -
Imidazoleglycerol-phosphate dehydratase | D-erythro-1-(Imidazol-4-yl)glycerol 3-phosphate -> H2O + 3-(Imidazol-4-yl)-2-oxopropyl phosphate | cytosol | 4.2.1.19 | hisB | -
Histidinol-phosphate transaminase | L-Glutamate + 3-(Imidazol-4-yl)-2-oxopropyl phosphate -> 2-Oxoglutarate + L-Histidinol phosphate | cytosol | 2.6.1.9 | hisC | -
Histidinol-phosphatase | H2O + L-Histidinol phosphate -> L-Histidinol + Phosphate | cytosol | 3.1.3.15 | hisB | -
Histidinol dehydrogenase | H2O + L-Histidinol + 2 NAD+ -> 3 H+ + L-Histidine + 2 NADH | cytosol | 1.1.1.23 | hisD | -

Subsystem: Histidine metabolism